AGORA2 Cutibacterium acnes HL082PA2: Flavonoid, isoflavonoid, and polyphenol metabolism
Organism: Cutibacterium acnes HL082PA2
18 reactions and 18 genes.

1. S-Adenosyl-L-methionine:zymosterol C-methyltransferase
   S-Adenosyl-L-methionine + zymosterol ⇌ S-Adenosyl-L-homocysteine + Fecosterol + H+  (cytosol)
   Genes: WP_002514671.1 or HMPREF9619_RS10570

2. S-Adenosyl-L-methionine: Cycloartenol Methyltransferase
   S-Adenosyl-L-methionine + Cycloartenol ⇌ 24-Methylenecycloartanol + S-Adenosyl-L-homocysteine + H+  (cytosol)
   Genes: HMPREF9619_RS10570 or WP_002514671.1

3. Deoxylimonate A-ring-lactonohydrolase
   Deoxylimonate + H2O ⇌ Deoxylimononic acid D-ring-lactone + H+  (cytosol)
   Genes: WP_002514234.1 or HMPREF9619_RS09740 or WP_002522042.1 or WP_002514573.1 or HMPREF9619_RS05970

4. Gamma-Coniceine reductase
   gamma-Coniceine + NADPH ⇌ Coniine + NADP+  (cytosol)
   Genes: WP_002521942.1

5. hydroxycinnamoyl-CoA:anthocyanidin 3,5-diglucoside 5-O-glucoside-6-O-hydroxycinnamoyltransferase
   Caffeoyl-CoA + Pelargonidin 3,5-di-beta-D-glucoside ⇌ CoA + H+ + Pelargonidin 3-glucoside 5-caffeoylglucoside  (cytosol)
   Genes: HMPREF9619_RS07280 or HMPREF9619_RS01180

6. hydroxycinnamoyl-CoA:anthocyanidin 3,5-diglucoside 5-O-glucoside-6-O-hydroxycinnamoyltransferase
   Caffeoyl-CoA + Delphinidin 3,5-diglucoside ⇌ CoA + Delphinidin 3-glucoside 5-caffoyl-glucoside + H+  (cytosol)
   Genes: HMPREF9619_RS07280 or HMPREF9619_RS01180

7. hydroxycinnamoyl-CoA:anthocyanidin 3,5-diglucoside 5-O-glucoside-6-O-hydroxycinnamoyltransferase
   4-coumaroyl-CoA(4-) + Pelargonidin 3,5-di-beta-D-glucoside ⇌ Pelargonidin 3-O-beta-D-glucoside 5-O-(6-coumaroyl-beta-D-glucoside) + CoA  (cytosol)
   Genes: HMPREF9619_RS07280 or HMPREF9619_RS01180

8. hydroxycinnamoyl-CoA:anthocyanidin 3,5-diglucoside 5-O-glucoside-6-O-hydroxycinnamoyltransferase
   4-coumaroyl-CoA(4-) + Delphinidin 3,5-diglucoside ⇌ Delphinidin 3-O-beta-D-glucoside 5-O-(6-coumaroyl-beta-D-glucoside) + CoA  (cytosol)
   Genes: HMPREF9619_RS01180 or HMPREF9619_RS07280

9. hydroxycinnamoyl-CoA:anthocyanidin 3,5-diglucoside 5-O-glucoside-6-O-hydroxycinnamoyltransferase
   Caffeoyl-CoA + Cyanin ⇌ Cyanidin 3-glucoside 5-caffeoylglucoside + CoA + H+  (cytosol)
   Genes: HMPREF9619_RS01180 or HMPREF9619_RS07280

10. hydroxycinnamoyl-CoA:anthocyanidin 3,5-diglucoside 5-O-glucoside-6-O-hydroxycinnamoyltransferase
   4-coumaroyl-CoA(4-) + Cyanin ⇌ Cyanidin 3-O-beta-D-glucoside 5-O-(6-coumaroyl-beta-D-glucoside) + CoA  (cytosol)
   Genes: HMPREF9619_RS07280 or HMPREF9619_RS01180

11. 2-hydroxy-2,3-dihydrodaidzein:NADP+ 2-oxidoreductase
   2-Hydroxydihydrodaidzein + NADP+ ⇌ 2-Hydroxydaidzein + H+ + NADPH  (cytosol)
   Genes: WP_002513171.1

12. Malonyl-CoA:anthranilate N-malonyltransferase
   anthranilate + Malonyl-CoA ⇌ CoA + N-Malonylanthranilate  (cytosol)
   Genes: WP_002514071.1 or HMPREF9619_RS06095

13. (R)-mandelate:NAD+ 2-oxidoreductase
   NAD+ + (R)-Mandelate ⇌ Benzoylformate + H+ + NADH  (cytosol)
   Genes: HMPREF9619_RS02230 or WP_002531683.1

14. (R)-(+)-Citronellal:NAD+ Oxidoreductase
   H2O + NAD+ + (R)-(+)-Citronellal ⇌ Citronellate + 2 H+ + NADH  (cytosol)
   Genes: WP_002531683.1 or HMPREF9619_RS02230

15. (S)-(-)-Citronellal:NAD+ Oxidoreductase
   H2O + NAD+ + (S)-3,7-Dimethyloct-6-enal ⇌ Citronellate + 2 H+ + NADH  (cytosol)
   Genes: HMPREF9619_RS02230 or WP_002531683.1

16. UDPglucose:gibberellin 2-O-beta-D-glucosyltransferase
   Gibberellin 3 + UDPglucose ⇌ Gibberellin 2-O-beta-D-glucoside + H+ + UDP  (cytosol)
   Genes: WP_002513603.1

17. violaxanthin-neoxanthin isomerase (epoxide-opening)
   Violaxanthin ⇌ Neoxanthin  (cytosol)
   Genes: WP_002512973.1 or HMPREF9619_RS02010

18. violaxanthin-neoxanthin isomerase (epoxide-opening)
   9-cis-Neoxanthin ⇌ 9-cis-Violaxanthin  (cytosol)
   Genes: WP_002512973.1 or HMPREF9619_RS02010

Genes: WP_002514671.1, HMPREF9619_RS10570, WP_002514234.1, HMPREF9619_RS09740, WP_002522042.1, WP_002514573.1, HMPREF9619_RS05970, WP_002521942.1, HMPREF9619_RS07280, HMPREF9619_RS01180, WP_002513171.1, WP_002514071.1, HMPREF9619_RS06095, HMPREF9619_RS02230, WP_002531683.1, WP_002513603.1, WP_002512973.1, HMPREF9619_RS02010